Path2Models BMID000000141197: Carotenoid biosynthesis
Organism: Asticcacaulis excentricus (strain ATCC 15261 / DSM 4724 / VKM B-1370 / CB 48)
5 reactions and 3 genes.
The model assigns no subsystems; reactions are grouped by the KEGG pathway of their KEGG reaction, so a group may be only a fragment of its pathway. Arrows are two-way because the pipeline did not curate directions.

1. Geranylgeranyl-diphosphate:geranylgeranyl-diphosphate geranylgeranyltransferase, EC 2.5.1.32, 2.5.1.99
   2 Geranylgeranyl diphosphate <-> diphosphate(3-) + (1R,2R,3R)-prephytoene diphosphate  (intracellular)
   Genes: Astex_1241

2. prephytoene diphosphate:geranylgeranyl-diphosphate geranylgeranyltransferase, EC 2.5.1.32
   diphosphate(3-) + 15-cis-phytoene <-> (1R,2R,3R)-prephytoene diphosphate  (intracellular)
   Genes: Astex_1241 or MetaCyc_GJ7A_1257_MONOMER

3. prephytoene diphosphate:geranylgeranyl-diphosphate geranylgeranyltransferase, EC 2.5.1.32, 2.5.1.99
   diphosphate(3-) + all-trans-phytoene <-> (1R,2R,3R)-prephytoene diphosphate  (intracellular)
   Genes: Astex_1241 or MetaCyc_GJ7A_1257_MONOMER

4. farnesyl-diphosphate:farnesyl-diphosphate farnesyltransferase, EC 2.5.1.-, 2.5.1.103, 2.5.1.21, 2.5.1.96
   2 Farnesyl diphosphate <-> diphosphate(3-) + presqualene diphosphate  (intracellular)
   Genes: MetaCyc_GJ7A_1257_MONOMER

5. torulene:oxygen 4',5'-oxidoreductase (bond-cleaving), EC 1.13.11.59
   dioxygen + torulene <-> 3-methylbut-2-enal + 4'-apo-beta-carotenal  (intracellular)
   Genes: MetaCyc_GJ7A_901_MONOMER